One subsystem of GCF_964251295.1 (pascalaldo/bigg_models_data), a genome-scale metabolic model of an organism or community that the file does not name: 3 reactions and 3 genes.
The model file names no subsystems; reactions are grouped by the subsystem or pathway that their identifiers have in BiGG, VMH, KEGG or MetaCyc, so a group may be only a fragment of its pathway.

- ATP + (R)-Glycerate -> 3-Phospho-D-glycerate + ADP + H+ in the cytosol. Glycerate kinase, encoded by CLOINNGCF_964251295_05025.
- ATP + Glycerol -> ADP + Glycerol 3-phosphate + H+ in the cytosol. Glycerol kinase (reversible), encoded by CLOINNGCF_964251295_13520.
- H2O + NAD+ <-> AMP + NMN + 2 H+ in the cytosol. NAD diphosphatase, peroxisomal, encoded by CLOINNGCF_964251295_07715.

Subsystem: Lipid Metabolism